AGORA2 Escherichia coli PA14: Transport, periplasmatic (part 2 of 6)
Organism: Escherichia coli PA14
1129 reactions.

- L-alanyl-L-glutamine [extracellular space] <=> L-alanyl-L-glutamine [periplasm]. L-alanyl-L-glutamine diffusion extracellular to periplasm, no gene assigned.
- L-alanyl-L-glutamine [periplasm] + ATP [cytosol] + Water [cytosol] => ADP [cytosol] + L-alanyl-L-glutamine [cytosol] + proton [cytosol] + hydrogenphosphate [cytosol]. L-alanyl-L-glutamine transport via ABC system, periplasmatic, no gene assigned.
- L-alanyl-L-glutamate [extracellular space] <=> L-alanyl-L-glutamate [periplasm]. L-alanyl-L-glutamate diffusion extracellular to periplasm, no gene assigned.
- L-alanyl-L-glutamate [periplasm] + ATP [cytosol] + Water [cytosol] => ADP [cytosol] + L-alanyl-L-glutamate [cytosol] + proton [cytosol] + hydrogenphosphate [cytosol]. L-alanyl-L-glutamate transport via ABC system, periplasmatic, no gene assigned.
- L-alanylglycine [extracellular space] <=> L-alanylglycine [periplasm]. L-alanylglycine diffusion extracellular to periplasm, no gene assigned.
- L-alanylglycine [periplasm] + ATP [cytosol] + Water [cytosol] => ADP [cytosol] + L-alanylglycine [cytosol] + proton [cytosol] + hydrogenphosphate [cytosol]. L-alanylglycine transport via ABC system, periplasmatic, no gene assigned.
- L-alanyl-L-histidine [extracellular space] <=> L-alanyl-L-histidine [periplasm]. L-alanyl-L-histidine diffusion extracellular to periplasm, no gene assigned.
- L-alanyl-L-histidine [periplasm] + ATP [cytosol] + Water [cytosol] => ADP [cytosol] + L-alanyl-L-histidine [cytosol] + proton [cytosol] + hydrogenphosphate [cytosol]. L-alanyl-L-histidine transport via ABC system, periplasmatic, no gene assigned.
- L-alanyl-L-leucine [extracellular space] <=> L-alanyl-L-leucine [periplasm]. L-alanyl-L-leucine diffusion extracellular to periplasm, no gene assigned.
- L-alanyl-L-leucine [periplasm] + ATP [cytosol] + Water [cytosol] => ADP [cytosol] + L-alanyl-L-leucine [cytosol] + proton [cytosol] + hydrogenphosphate [cytosol]. L-alanyl-L-leucine transport via ABC system, periplasmatic, no gene assigned.
- L-alanyl-L-threonine [extracellular space] <=> L-alanyl-L-threonine [periplasm]. L-alanyl-L-threonine diffusion extracellular to periplasm, no gene assigned.
- L-alanyl-L-threonine [periplasm] + ATP [cytosol] + Water [cytosol] => ADP [cytosol] + L-alanyl-L-threonine [cytosol] + proton [cytosol] + hydrogenphosphate [cytosol]. L-alanyl-L-threonine transport via ABC system, periplasmatic, no gene assigned.
- D-alanine [extracellular space] <=> D-alanine [periplasm]. D-alanine diffusion extracellular to periplasm, no gene assigned.
- D-alanine [periplasm] + proton [periplasm] <=> D-alanine [cytosol] + proton [cytosol]. D-Alanine Transport via Proton Symport, periplasmatic, no gene assigned.
- L-alanine [extracellular space] <=> L-alanine [periplasm]. L-alanine diffusion extracellular to periplasm, no gene assigned.
- L-alanine [periplasm] <=> L-alanine [cytosol]. Transport of Alanine via Pat4, periplasmatic, no gene assigned.
- L-alanine [periplasm] + proton [periplasm] => L-alanine [cytosol] + proton [cytosol]. L-alanine transport in via proton symport, periplasmatic, no gene assigned.
- Allantoin [extracellular space] <=> Allantoin [periplasm]. Allantoin diffusion extracellular to periplasm, no gene assigned.
- Allantoin [periplasm] + proton [periplasm] <=> Allantoin [cytosol] + proton [cytosol]. Allatoin transport in via proton symport, periplasmatic, no gene assigned.
- 4-Hydroxyalprazolam Glucuronide [extracellular space] <=> 4-Hydroxyalprazolam Glucuronide [periplasm]. 4-Hydroxyalprazolam Glucuronide diffusion extracellular to periplasm, no gene assigned.
- 4-Hydroxyalprazolam Glucuronide [periplasm] + proton [periplasm] => 4-Hydroxyalprazolam Glucuronide [cytosol] + proton [cytosol]. Glucuronate transport in via proton symport 4-Hydroxyalprazolam Glucuronide, periplasmatic, no gene assigned.
- 4-Hydroxyalprazolam [cytosol] => 4-Hydroxyalprazolam [periplasm]. beta-glucuronidase reaction product export 4-Hydroxyalprazolam, periplasmatic, no gene assigned.
- 4-Hydroxyalprazolam [extracellular space] <=> 4-Hydroxyalprazolam [periplasm]. 4-Hydroxyalprazolam diffusion extracellular to periplasm, no gene assigned.
- Alpha-Hydroxyalprazolam Glucuronide [extracellular space] <=> Alpha-Hydroxyalprazolam Glucuronide [periplasm]. Alpha-Hydroxyalprazolam Glucuronide diffusion extracellular to periplasm, no gene assigned.
- Alpha-Hydroxyalprazolam Glucuronide [periplasm] + proton [periplasm] => Alpha-Hydroxyalprazolam Glucuronide [cytosol] + proton [cytosol]. Glucuronate transport in via proton symport Alpha-Hydroxyalprazolam Glucuronide, periplasmatic, no gene assigned.
- Alpha-Hydroxyalprazolam [cytosol] => Alpha-Hydroxyalprazolam [periplasm]. beta-glucuronidase reaction product export Alpha-Hydroxyalprazolam, periplasmatic, no gene assigned.
- Alpha-Hydroxyalprazolam [extracellular space] <=> Alpha-Hydroxyalprazolam [periplasm]. Alpha-Hydroxyalprazolam diffusion extracellular to periplasm, no gene assigned.
- Desmethylalfentanil Glucuronide (AM14 Glucuronide) [extracellular space] <=> Desmethylalfentanil Glucuronide (AM14 Glucuronide) [periplasm]. Desmethylalfentanil Glucuronide (AM14 Glucuronide) diffusion extracellular to periplasm, no gene assigned.
- Desmethylalfentanil Glucuronide (AM14 Glucuronide) [periplasm] + proton [periplasm] => Desmethylalfentanil Glucuronide (AM14 Glucuronide) [cytosol] + proton [cytosol]. Glucuronate transport in via proton symport Desmethylalfentanil Glucuronide (AM14 Glucuronide), periplasmatic, no gene assigned.
- Desmethylalfentanil (AM14) [cytosol] => Desmethylalfentanil (AM14) [periplasm]. beta-glucuronidase reaction product export Desmethylalfentanil (AM14), periplasmatic, no gene assigned.
- Desmethylalfentanil (AM14) [extracellular space] <=> Desmethylalfentanil (AM14) [periplasm]. Desmethylalfentanil (AM14) diffusion extracellular to periplasm, no gene assigned.
- AM1c (cyclosporine) [cytosol] => AM1c (cyclosporine) [periplasm]. beta-glucuronidase reaction product export AM1c (cyclosporine), periplasmatic, no gene assigned.
- AM1c (cyclosporine) [extracellular space] <=> AM1c (cyclosporine) [periplasm]. AM1c (cyclosporine) diffusion extracellular to periplasm, no gene assigned.
- AM1c-glucuronide (cyclosporine) [extracellular space] <=> AM1c-glucuronide (cyclosporine) [periplasm]. AM1c-glucuronide (cyclosporine) diffusion extracellular to periplasm, no gene assigned.
- AM1c-glucuronide (cyclosporine) [periplasm] + proton [periplasm] => AM1c-glucuronide (cyclosporine) [cytosol] + proton [cytosol]. Glucuronate transport in via proton symport AM1c-glucuronide (cyclosporine), periplasmatic, no gene assigned.
- N-(4-Hydroxyphenyl)Propanamide Glucuronide (AM5 Glucuronide) [extracellular space] <=> N-(4-Hydroxyphenyl)Propanamide Glucuronide (AM5 Glucuronide) [periplasm]. N-(4-Hydroxyphenyl)Propanamide Glucuronide (AM5 Glucuronide) diffusion extracellular to periplasm, no gene assigned.
- N-(4-Hydroxyphenyl)Propanamide Glucuronide (AM5 Glucuronide) [periplasm] + proton [periplasm] => N-(4-Hydroxyphenyl)Propanamide Glucuronide (AM5 Glucuronide) [cytosol] + proton [cytosol]. Glucuronate transport in via proton symport N-(4-Hydroxyphenyl)Propanamide Glucuronide (AM5 Glucuronide), periplasmatic, no gene assigned.
- N-(4-Hydroxyphenyl)Propanamide (AM5) [cytosol] => N-(4-Hydroxyphenyl)Propanamide (AM5) [periplasm]. beta-glucuronidase reaction product export N-(4-Hydroxyphenyl)Propanamide (AM5), periplasmatic, no gene assigned.
- N-(4-Hydroxyphenyl)Propanamide (AM5) [extracellular space] <=> N-(4-Hydroxyphenyl)Propanamide (AM5) [periplasm]. N-(4-Hydroxyphenyl)Propanamide (AM5) diffusion extracellular to periplasm, no gene assigned.
- Desmethylnoralfentanil Glucuronide (AM6 Glucuronide) [extracellular space] <=> Desmethylnoralfentanil Glucuronide (AM6 Glucuronide) [periplasm]. Desmethylnoralfentanil Glucuronide (AM6 Glucuronide) diffusion extracellular to periplasm, no gene assigned.
- Desmethylnoralfentanil Glucuronide (AM6 Glucuronide) [periplasm] + proton [periplasm] => Desmethylnoralfentanil Glucuronide (AM6 Glucuronide) [cytosol] + proton [cytosol]. Glucuronate transport in via proton symport Desmethylnoralfentanil Glucuronide (AM6 Glucuronide), periplasmatic, no gene assigned.
- Desmethylnoralfentanil (AM6) [cytosol] => Desmethylnoralfentanil (AM6) [periplasm]. beta-glucuronidase reaction product export Desmethylnoralfentanil (AM6), periplasmatic, no gene assigned.
- Desmethylnoralfentanil (AM6) [extracellular space] <=> Desmethylnoralfentanil (AM6) [periplasm]. Desmethylnoralfentanil (AM6) diffusion extracellular to periplasm, no gene assigned.
- Carboxylamiodarone Glucuronide (M19) [extracellular space] <=> Carboxylamiodarone Glucuronide (M19) [periplasm]. Carboxylamiodarone Glucuronide (M19) diffusion extracellular to periplasm, no gene assigned.
- Carboxylamiodarone Glucuronide (M19) [periplasm] + proton [periplasm] => Carboxylamiodarone Glucuronide (M19) [cytosol] + proton [cytosol]. Glucuronate transport in via proton symport Carboxylamiodarone Glucuronide (M19), periplasmatic, no gene assigned.
- Carboxylamiodarone (M12) [cytosol] => Carboxylamiodarone (M12) [periplasm]. beta-glucuronidase reaction product export Carboxylamiodarone (M12), periplasmatic, no gene assigned.
- Carboxylamiodarone (M12) [extracellular space] <=> Carboxylamiodarone (M12) [periplasm]. Carboxylamiodarone (M12) diffusion extracellular to periplasm, no gene assigned.
- Amiodarone Glucuronide (M16) [extracellular space] <=> Amiodarone Glucuronide (M16) [periplasm]. Amiodarone Glucuronide (M16) diffusion extracellular to periplasm, no gene assigned.
- Amiodarone Glucuronide (M16) [periplasm] + proton [periplasm] => Amiodarone Glucuronide (M16) [cytosol] + proton [cytosol]. Glucuronate transport in via proton symport Amiodarone Glucuronide (M16), periplasmatic, no gene assigned.
- Amiodarone [cytosol] => Amiodarone [periplasm]. beta-glucuronidase reaction product export Amiodarone, periplasmatic, no gene assigned.
- Amiodarone [extracellular space] <=> Amiodarone [periplasm]. Amiodarone diffusion extracellular to periplasm, no gene assigned.
- Amantadine M6 Glucuronide [extracellular space] <=> Amantadine M6 Glucuronide [periplasm]. Amantadine M6 Glucuronide diffusion extracellular to periplasm, no gene assigned.
- Amantadine M6 Glucuronide [periplasm] + proton [periplasm] => Amantadine M6 Glucuronide [cytosol] + proton [cytosol]. Glucuronate transport in via proton symport Amantadine M6 Glucuronide, periplasmatic, no gene assigned.
- Oxidation Product Of M3 M6 [cytosol] => Oxidation Product Of M3 M6 [periplasm]. beta-glucuronidase reaction product export Oxidation Product Of M3 M6, periplasmatic, no gene assigned.
- Oxidation Product Of M3 M6 [extracellular space] <=> Oxidation Product Of M3 M6 [periplasm]. Oxidation Product Of M3 M6 diffusion extracellular to periplasm, no gene assigned.
- 4-Aminobenzoylglycine Glucuronide [extracellular space] <=> 4-Aminobenzoylglycine Glucuronide [periplasm]. 4-Aminobenzoylglycine Glucuronide diffusion extracellular to periplasm, no gene assigned.
- 4-Aminobenzoylglycine Glucuronide [periplasm] + proton [periplasm] => 4-Aminobenzoylglycine Glucuronide [cytosol] + proton [cytosol]. Glucuronate transport in via proton symport 4-Aminobenzoylglycine Glucuronide, periplasmatic, no gene assigned.
- 4-Aminobenzoylglycine [cytosol] => 4-Aminobenzoylglycine [periplasm]. beta-glucuronidase reaction product export 4-Aminobenzoylglycine, periplasmatic, no gene assigned.
- 4-Aminobenzoylglycine [extracellular space] <=> 4-Aminobenzoylglycine [periplasm]. 4-Aminobenzoylglycine diffusion extracellular to periplasm, no gene assigned.
- 7-Amino Nitrozepam [extracellular space] <=> 7-Amino Nitrozepam [periplasm]. 7-Amino Nitrozepam diffusion extracellular to periplasm, no gene assigned.
- L-arabinose [extracellular space] <=> L-arabinose [periplasm]. L-arabinose diffusion extracellular to periplasm, no gene assigned.
- L-arabinose [periplasm] + ATP [cytosol] + Water [cytosol] => ADP [cytosol] + L-arabinose [cytosol] + proton [cytosol] + hydrogenphosphate [cytosol]. L-arabinose transport via ABC system, periplasmatic (EC 3.6.3.17), no gene assigned.
- Arbutin [extracellular space] <=> Arbutin [periplasm]. Arbutin diffusion extracellular to periplasm, no gene assigned.
- Arbutin [periplasm] + Phosphoenolpyruvate [cytosol] => Arbutin 6-phosphate [cytosol] + Pyruvate [cytosol]. arbutin transport via PEP:Pyr PTS, periplasmatic, no gene assigned.
- L-arginine [extracellular space] <=> L-arginine [periplasm]. L-arginine diffusion extracellular to periplasm, no gene assigned.
- L-arginine [periplasm] + Ornithine [cytosol] <=> L-arginine [cytosol] + Ornithine [periplasm]. Y+Lat2 Utilized Transport, periplasmatic, no gene assigned.
- ATP [cytosol] + Water [cytosol] + Ornithine [periplasm] => ADP [cytosol] + proton [cytosol] + Ornithine [cytosol] + hydrogenphosphate [cytosol]. ornithine transport via ABC system, periplasmatic (EC 3.6.3.21), no gene assigned.
- Ornithine [cytosol] + Putrescine [periplasm] <=> Ornithine [periplasm] + Putrescine [cytosol]. putrescine/ornithine antiporter, periplasmatic, no gene assigned.
- Ornithine [extracellular space] <=> Ornithine [periplasm]. Ornithine diffusion extracellular to periplasm, no gene assigned.
- Putrescine [cytosol] => Putrescine [periplasm]. putrescine excretion (cytosol to extracellular), periplasmatic, no gene assigned.
- ATP [cytosol] + Water [cytosol] + Putrescine [periplasm] => ADP [cytosol] + proton [cytosol] + hydrogenphosphate [cytosol] + Putrescine [cytosol]. Putrescine-ABC transport, periplasmatic (EC 3.6.3.31), no gene assigned.
- proton [periplasm] + Putrescine [periplasm] => proton [cytosol] + Putrescine [cytosol]. putrescine transport in via proton symport, periplasmatic, no gene assigned.
- Putrescine [extracellular space] <=> Putrescine [periplasm]. Putrescine diffusion extracellular to periplasm, no gene assigned.
- L-asparagine [extracellular space] <=> L-asparagine [periplasm]. L-asparagine diffusion extracellular to periplasm, no gene assigned.
- L-asparagine [periplasm] + proton [periplasm] <=> L-asparagine [cytosol] + proton [cytosol]. L-asparagine reversible transport via proton symport, periplasmatic, no gene assigned.
- arsenite [extracellular space] <=> arsenite [periplasm]. arsenite diffusion extracellular to periplasm, no gene assigned.
- arsenite [periplasm] <=> arsenite [cytosol]. arsenite transport via diffusion, periplasmatic, no gene assigned.
- arsenate [extracellular space] <=> arsenate [periplasm]. arsenate diffusion extracellular to periplasm, no gene assigned.
- arsenate [periplasm] <=> arsenate [cytosol]. Arsenate transport via permease, periplasmatic, no gene assigned.
- L-aspartate [extracellular space] <=> L-aspartate [periplasm]. L-aspartate diffusion extracellular to periplasm, no gene assigned.
- L-aspartate [periplasm] + ATP [cytosol] + Water [cytosol] => ADP [cytosol] + L-aspartate [cytosol] + proton [cytosol] + hydrogenphosphate [cytosol]. L-aspartate transport via ABC system, periplasmatic (EC 3.6.3.21), no gene assigned.
- L-aspartate [periplasm] + 2 proton [periplasm] => L-aspartate [cytosol] + 2 proton [cytosol]. Aspartate transport via proton symport (2 H) irreversible, periplasmatic, no gene assigned.
- L-aspartate [periplasm] + 3 proton [periplasm] => L-aspartate [cytosol] + 3 proton [cytosol]. L-asparate transport via proton symport (3 H), periplasmatic, no gene assigned.
- atorvastatin-acid [cytosol] => atorvastatin-acid [periplasm]. beta-glucuronidase reaction product export atorvastatin-acid, periplasmatic, no gene assigned.
- atorvastatin-acid [extracellular space] <=> atorvastatin-acid [periplasm]. atorvastatin-acid diffusion extracellular to periplasm, no gene assigned.
- atorvastatin-acyl-glucuronide / G2 [extracellular space] <=> atorvastatin-acyl-glucuronide / G2 [periplasm]. atorvastatin-acyl-glucuronide / G2 diffusion extracellular to periplasm, no gene assigned.
- atorvastatin-acyl-glucuronide / G2 [periplasm] + proton [periplasm] => atorvastatin-acyl-glucuronide / G2 [cytosol] + proton [cytosol]. Glucuronate transport in via proton symport atorvastatin-acyl-glucuronide / G2, periplasmatic, no gene assigned.
- atorvastatin-ether-glucuronide -G1 [extracellular space] <=> atorvastatin-ether-glucuronide -G1 [periplasm]. atorvastatin-ether-glucuronide -G1 diffusion extracellular to periplasm, no gene assigned.
- atorvastatin-ether-glucuronide -G1 [periplasm] + proton [periplasm] => atorvastatin-ether-glucuronide -G1 [cytosol] + proton [cytosol]. Glucuronate transport in via proton symport atorvastatin-ether-glucuronide -G1, periplasmatic, no gene assigned.
- atorvastatin-lactone-ether-glucuronide / G3 [extracellular space] <=> atorvastatin-lactone-ether-glucuronide / G3 [periplasm]. atorvastatin-lactone-ether-glucuronide / G3 diffusion extracellular to periplasm, no gene assigned.
- atorvastatin-lactone-ether-glucuronide / G3 [periplasm] + proton [periplasm] => atorvastatin-lactone-ether-glucuronide / G3 [cytosol] + proton [cytosol]. Glucuronate transport in via proton symport atorvastatin-lactone-ether-glucuronide / G3, periplasmatic, no gene assigned.
- atorvastatin-lactone [cytosol] => atorvastatin-lactone [periplasm]. beta-glucuronidase reaction product export atorvastatin-lactone, periplasmatic, no gene assigned.
- atorvastatin-lactone [extracellular space] <=> atorvastatin-lactone [periplasm]. atorvastatin-lactone diffusion extracellular to periplasm, no gene assigned.
- Bis-(P-Hydroxy-Phenyl)-Pyridyl-2-Methane Glucuronide [extracellular space] <=> Bis-(P-Hydroxy-Phenyl)-Pyridyl-2-Methane Glucuronide [periplasm]. Bis-(P-Hydroxy-Phenyl)-Pyridyl-2-Methane Glucuronide diffusion extracellular to periplasm, no gene assigned.
- Bis-(P-Hydroxy-Phenyl)-Pyridyl-2-Methane Glucuronide [periplasm] + proton [periplasm] => Bis-(P-Hydroxy-Phenyl)-Pyridyl-2-Methane Glucuronide [cytosol] + proton [cytosol]. Glucuronate transport in via proton symport Bis-(P-Hydroxy-Phenyl)-Pyridyl-2-Methane Glucuronide, periplasmatic, no gene assigned.
- (Bis-(P-Hydroxyphenyl)-Pyridyl-2-Methane [cytosol] => (Bis-(P-Hydroxyphenyl)-Pyridyl-2-Methane [periplasm]. beta-glucuronidase reaction product export (Bis-(P-Hydroxyphenyl)-Pyridyl-2-Methane, periplasmatic, no gene assigned.
- (Bis-(P-Hydroxyphenyl)-Pyridyl-2-Methane [extracellular space] <=> (Bis-(P-Hydroxyphenyl)-Pyridyl-2-Methane [periplasm]. (Bis-(P-Hydroxyphenyl)-Pyridyl-2-Methane diffusion extracellular to periplasm, no gene assigned.
- BILR 355 [cytosol] => BILR 355 [periplasm]. beta-glucuronidase reaction product export BILR 355, periplasmatic, no gene assigned.
- BILR 355 [extracellular space] <=> BILR 355 [periplasm]. BILR 355 diffusion extracellular to periplasm, no gene assigned.
- BILR M10 [extracellular space] <=> BILR M10 [periplasm]. BILR M10 diffusion extracellular to periplasm, no gene assigned.
- BILR M10 [periplasm] + proton [periplasm] => BILR M10 [cytosol] + proton [cytosol]. Glucuronate transport in via proton symport BILR M10, periplasmatic, no gene assigned.
- BILR M12 [extracellular space] <=> BILR M12 [periplasm]. BILR M12 diffusion extracellular to periplasm, no gene assigned.
- BILR M12 [periplasm] + proton [periplasm] => BILR M12 [cytosol] + proton [cytosol]. Glucuronate transport in via proton symport BILR M12, periplasmatic, no gene assigned.
- BILR M14 [cytosol] => BILR M14 [periplasm]. beta-glucuronidase reaction product export BILR M14, periplasmatic, no gene assigned.
- BILR M14 [extracellular space] <=> BILR M14 [periplasm]. BILR M14 diffusion extracellular to periplasm, no gene assigned.
- BILR M15 [extracellular space] <=> BILR M15 [periplasm]. BILR M15 diffusion extracellular to periplasm, no gene assigned.
- BILR M15 [periplasm] + proton [periplasm] => BILR M15 [cytosol] + proton [cytosol]. Glucuronate transport in via proton symport BILR M15, periplasmatic, no gene assigned.
- BILR M16 [extracellular space] <=> BILR M16 [periplasm]. BILR M16 diffusion extracellular to periplasm, no gene assigned.
- BILR M16 [periplasm] + proton [periplasm] => BILR M16 [cytosol] + proton [cytosol]. Glucuronate transport in via proton symport BILR M16, periplasmatic, no gene assigned.
- BILR M7 [cytosol] => BILR M7 [periplasm]. beta-glucuronidase reaction product export BILR M7, periplasmatic, no gene assigned.
- BILR M7 [extracellular space] <=> BILR M7 [periplasm]. BILR M7 diffusion extracellular to periplasm, no gene assigned.
- Bosentan Glucuronide [extracellular space] <=> Bosentan Glucuronide [periplasm]. Bosentan Glucuronide diffusion extracellular to periplasm, no gene assigned.
- Bosentan Glucuronide [periplasm] + proton [periplasm] => Bosentan Glucuronide [cytosol] + proton [cytosol]. Glucuronate transport in via proton symport Bosentan Glucuronide, periplasmatic, no gene assigned.
- Bosentan [cytosol] => Bosentan [periplasm]. beta-glucuronidase reaction product export Bosentan, periplasmatic, no gene assigned.
- Bosentan [extracellular space] <=> Bosentan [periplasm]. Bosentan diffusion extracellular to periplasm, no gene assigned.
- Biotin [extracellular space] <=> Biotin [periplasm]. Biotin diffusion extracellular to periplasm, no gene assigned.
- Biotin [periplasm] <=> Biotin [cytosol]. Biotin uptake via permease (reversible), periplasmatic, no gene assigned.
- butanesulfonate [extracellular space] <=> butanesulfonate [periplasm]. butanesulfonate diffusion extracellular to periplasm, no gene assigned.
- ATP [cytosol] + butanesulfonate [periplasm] + Water [cytosol] => ADP [cytosol] + butanesulfonate [cytosol] + proton [cytosol] + hydrogenphosphate [cytosol]. butanesulfonate transport via ABC system, periplasmatic, no gene assigned.
- Benzamide [periplasm] + proton [periplasm] <=> Benzamide [cytosol] + proton [cytosol]. Benzamide transport via proton symport, periplasm, no gene assigned.
- Benzoic Acid Glucuronide [extracellular space] <=> Benzoic Acid Glucuronide [periplasm]. Benzoic Acid Glucuronide diffusion extracellular to periplasm, no gene assigned.
- Benzoic Acid Glucuronide [periplasm] + proton [periplasm] => Benzoic Acid Glucuronide [cytosol] + proton [cytosol]. Glucuronate transport in via proton symport Benzoic Acid Glucuronide, periplasmatic, no gene assigned.
- benzoate [cytosol] => benzoate [periplasm]. beta-glucuronidase reaction product export Benzoate, periplasmatic, no gene assigned.
- benzoate [extracellular space] <=> benzoate [periplasm]. benzoate diffusion extracellular to periplasm, no gene assigned.
- chenodeoxycholate [extracellular space] <=> chenodeoxycholate [periplasm]. chenodeoxycholate diffusion extracellular to periplasm, no gene assigned.
- chenodeoxycholate [periplasm] + proton [periplasm] <=> chenodeoxycholate [cytosol] + proton [cytosol]. Bile acid transport, chenodeoxycholate, periplasmatic, no gene assigned.
- calcium(2+) [extracellular space] <=> calcium(2+) [periplasm]. calcium(2+) diffusion extracellular to periplasm (EC 3.6.3.8), no gene assigned.
- calcium(2+) [periplasm] + proton [cytosol] => calcium(2+) [cytosol] + proton [periplasm]. Calcium transport via proton antiport, irreversible, periplasmatic, no gene assigned.
- S-carboxy ibuprofen glucuronide [extracellular space] <=> S-carboxy ibuprofen glucuronide [periplasm]. S-carboxy ibuprofen glucuronide diffusion extracellular to periplasm, no gene assigned.
- S-carboxy ibuprofen glucuronide [periplasm] + proton [periplasm] => S-carboxy ibuprofen glucuronide [cytosol] + proton [cytosol]. Glucuronate transport in via proton symport (in),S-carboxy ibuprofen glucuronide, periplasmatic, no gene assigned.
- S-carboxy ibuprofen [cytosol] => S-carboxy ibuprofen [periplasm]. beta-glucuronidase reaction product export,S-carboxy ibuprofen, periplasmatic, no gene assigned.
- S-carboxy ibuprofen [extracellular space] <=> S-carboxy ibuprofen [periplasm]. S-carboxy ibuprofen diffusion extracellular to periplasm, no gene assigned.
- Cob(I)alamin [extracellular space] <=> Cob(I)alamin [periplasm]. Cob(I)alamin diffusion extracellular to periplasm, no gene assigned.
- ATP [cytosol] + Cob(I)alamin [periplasm] + Water [cytosol] => ADP [cytosol] + Cob(I)alamin [cytosol] + proton [cytosol] + hydrogenphosphate [cytosol]. Cob(1)alamin transport via ABC system, periplasmatic (EC 3.6.3.33), no gene assigned.
- Cob(I)alamin [cytosol] => Cob(I)alamin [periplasm]. Cobalamin secretion, periplasmatic, no gene assigned.
- Cob(II)alamin [extracellular space] <=> Cob(II)alamin [periplasm]. Cob(II)alamin diffusion extracellular to periplasm, no gene assigned.
- ATP [cytosol] + Cob(II)alamin [periplasm] + Water [cytosol] => ADP [cytosol] + Cob(II)alamin [cytosol] + proton [cytosol] + hydrogenphosphate [cytosol]. Cob(II)alamin transport via ABC system, periplasmatic, no gene assigned.
- Carbamazepine Glucuronide [extracellular space] <=> Carbamazepine Glucuronide [periplasm]. Carbamazepine Glucuronide diffusion extracellular to periplasm, no gene assigned.
- Carbamazepine Glucuronide [periplasm] + proton [periplasm] => Carbamazepine Glucuronide [cytosol] + proton [cytosol]. Glucuronate transport in via proton symport Carbamazepine Glucuronide, periplasmatic, no gene assigned.
- Carbamazepine [cytosol] => Carbamazepine [periplasm]. beta-glucuronidase reaction product export Carbamazepine, periplasmatic, no gene assigned.
- Carbamazepine [extracellular space] <=> Carbamazepine [periplasm]. Carbamazepine diffusion extracellular to periplasm, no gene assigned.
- ATP [cytosol] + Cadmium [cytosol] + Water [cytosol] => ADP [cytosol] + Cadmium [periplasm] + proton [cytosol] + hydrogenphosphate [cytosol]. cadmium transport out via ABC system, periplasmatic, no gene assigned.
- Cadmium [extracellular space] <=> Cadmium [periplasm]. Cadmium diffusion extracellular to periplasm, no gene assigned.
- CD6168 Glucuronide [extracellular space] <=> CD6168 Glucuronide [periplasm]. CD6168 Glucuronide diffusion extracellular to periplasm, no gene assigned.
- CD6168 Glucuronide [periplasm] + proton [periplasm] => CD6168 Glucuronide [cytosol] + proton [cytosol]. Glucuronate transport in via proton symport CD6168 Glucuronide, periplasmatic, no gene assigned.
- CD6168 [cytosol] => CD6168 [periplasm]. beta-glucuronidase reaction product export CD6168, periplasmatic, no gene assigned.
- CD6168 [extracellular space] <=> CD6168 [periplasm]. CD6168 diffusion extracellular to periplasm, no gene assigned.
- L-cysteinylglycine [extracellular space] <=> L-cysteinylglycine [periplasm]. L-cysteinylglycine diffusion extracellular to periplasm, no gene assigned.
- ATP [cytosol] + L-cysteinylglycine [periplasm] + Water [cytosol] => ADP [cytosol] + L-cysteinylglycine [cytosol] + proton [cytosol] + hydrogenphosphate [cytosol]. L-cysteinylglycine transport via ABC system, periplasmatic, no gene assigned.
- Chloramphenicol 3-Glucuronide [extracellular space] <=> Chloramphenicol 3-Glucuronide [periplasm]. Chloramphenicol 3-Glucuronide diffusion extracellular to periplasm, no gene assigned.
- Chloramphenicol 3-Glucuronide [periplasm] + proton [periplasm] => Chloramphenicol 3-Glucuronide [cytosol] + proton [cytosol]. Glucuronate transport in via proton symport Chloramphenicol 3-Glucuronide, periplasmatic, no gene assigned.
- Chloramphenicol [cytosol] => Chloramphenicol [periplasm]. beta-glucuronidase reaction product export Chloramphenicol, periplasmatic, no gene assigned.
- Chloramphenicol [extracellular space] <=> Chloramphenicol [periplasm]. Chloramphenicol diffusion extracellular to periplasm, no gene assigned.
- Cholate [extracellular space] <=> Cholate [periplasm]. Cholate diffusion extracellular to periplasm, no gene assigned.
- Cholate [periplasm] + proton [periplasm] <=> Cholate [cytosol] + proton [cytosol]. Bile acid transport, cholate, periplasmatic, no gene assigned.
- Choline [extracellular space] <=> Choline [periplasm]. Choline diffusion extracellular to periplasm, no gene assigned.
- Choline [periplasm] + proton [periplasm] <=> Choline [cytosol] + proton [cytosol]. choline transport via proton symport, reversible, periplasmatic, no gene assigned.
- Citrate [extracellular space] <=> Citrate [periplasm]. Citrate diffusion extracellular to periplasm, no gene assigned.
- Citrate [periplasm] + Succinate [cytosol] <=> Citrate [cytosol] + Succinate [periplasm]. Citrate transport via succinate antiport, periplasmatic, no gene assigned.
- 2 proton [periplasm] + Succinate [periplasm] => 2 proton [cytosol] + Succinate [cytosol]. succinate transport via proton symport (2 H), periplasmatic, no gene assigned.
- Succinate [cytosol] <=> Succinate [periplasm]. Succinate transport via diffusion, periplasmatic, no gene assigned.
- 3 proton [periplasm] + Succinate [periplasm] => 3 proton [cytosol] + Succinate [cytosol]. Succintate transport via proton symport (3 H), periplasmatic, no gene assigned.
- Succinate [extracellular space] <=> Succinate [periplasm]. Succinate diffusion extracellular to periplasm, no gene assigned.
- Carboxycelecoxib Glucuronide [extracellular space] <=> Carboxycelecoxib Glucuronide [periplasm]. Carboxycelecoxib Glucuronide diffusion extracellular to periplasm, no gene assigned.
- Carboxycelecoxib Glucuronide [periplasm] + proton [periplasm] => Carboxycelecoxib Glucuronide [cytosol] + proton [cytosol]. Glucuronate transport in via proton symport Carboxycelecoxib Glucuronide, periplasmatic, no gene assigned.
- Carboxycelecoxib [cytosol] => Carboxycelecoxib [periplasm]. beta-glucuronidase reaction product export Carboxycelecoxib, periplasmatic, no gene assigned.
- Carboxycelecoxib [extracellular space] <=> Carboxycelecoxib [periplasm]. Carboxycelecoxib diffusion extracellular to periplasm, no gene assigned.
- Celecoxib Glucuronide [extracellular space] <=> Celecoxib Glucuronide [periplasm]. Celecoxib Glucuronide diffusion extracellular to periplasm, no gene assigned.
- Celecoxib Glucuronide [periplasm] + proton [periplasm] => Celecoxib Glucuronide [cytosol] + proton [cytosol]. Glucuronate transport in via proton symport Celecoxib Glucuronide, periplasmatic, no gene assigned.
- Celecoxib [cytosol] => Celecoxib [periplasm]. beta-glucuronidase reaction product export Celecoxib, periplasmatic, no gene assigned.
- Celecoxib [extracellular space] <=> Celecoxib [periplasm]. Celecoxib diffusion extracellular to periplasm, no gene assigned.
- Clopidogrel Carboxylic Acid [cytosol] => Clopidogrel Carboxylic Acid [periplasm]. beta-glucuronidase reaction product export Clopidogrel Carboxylic Acid, periplasmatic, no gene assigned.
- Clopidogrel Carboxylic Acid [extracellular space] <=> Clopidogrel Carboxylic Acid [periplasm]. Clopidogrel Carboxylic Acid diffusion extracellular to periplasm, no gene assigned.
- Clopidogrel Acyl-Beta-D-Glucuronide [extracellular space] <=> Clopidogrel Acyl-Beta-D-Glucuronide [periplasm]. Clopidogrel Acyl-Beta-D-Glucuronide diffusion extracellular to periplasm, no gene assigned.
- Clopidogrel Acyl-Beta-D-Glucuronide [periplasm] + proton [periplasm] => Clopidogrel Acyl-Beta-D-Glucuronide [cytosol] + proton [cytosol]. Glucuronate transport in via proton symport Clopidogrel Acyl-Beta-D-Glucuronide, periplasmatic, no gene assigned.
- Chloride [extracellular space] <=> Chloride [periplasm]. Chloride diffusion extracellular to periplasm, no gene assigned.
- Chloride [periplasm] <=> Chloride [cytosol]. Major Facilitator(MFS) TCDB:2.A.1.14.6, periplasmatic, no gene assigned.
- Carbon dioxide [extracellular space] <=> Carbon dioxide [periplasm]. carbon dioxide diffusion extracellular to periplasm, no gene assigned.
- Carbon dioxide [periplasm] <=> Carbon dioxide [cytosol]. CO2 Transporter via Diffusion, periplasmatic, no gene assigned.
- Co2+ [extracellular space] <=> Co2+ [periplasm]. Co2+ diffusion extracellular to periplasm, no gene assigned.
- Co2+ [cytosol] <=> Co2+ [periplasm]. cobalt transport in/out via permease (no H+), periplasmatic, no gene assigned.
- L-Carnitine [extracellular space] <=> L-Carnitine [periplasm]. L-Carnitine diffusion extracellular to periplasm, no gene assigned.
- L-Carnitine [periplasm] + gamma-butyrobetaine [cytosol] <=> L-Carnitine [cytosol] + gamma-butyrobetaine [periplasm]. Carnitine/butyrobetaine antiporter, periplasmatic, no gene assigned.
- gamma-butyrobetaine [extracellular space] <=> gamma-butyrobetaine [periplasm]. gamma-butyrobetaine diffusion extracellular to periplasm, no gene assigned.
- cerivastatin-M1 [cytosol] => cerivastatin-M1 [periplasm]. beta-glucuronidase reaction product export cerivastatin-M1, periplasmatic, no gene assigned.
- cerivastatin-M1 [extracellular space] <=> cerivastatin-M1 [periplasm]. cerivastatin-M1 diffusion extracellular to periplasm, no gene assigned.
- cerivastatin-M23 [cytosol] => cerivastatin-M23 [periplasm]. beta-glucuronidase reaction product export cerivastatin-M23, periplasmatic, no gene assigned.
- cerivastatin-M23 [extracellular space] <=> cerivastatin-M23 [periplasm]. cerivastatin-M23 diffusion extracellular to periplasm, no gene assigned.
- cytosine [extracellular space] <=> cytosine [periplasm]. cytosine diffusion extracellular to periplasm, no gene assigned.
- cytosine [periplasm] + proton [periplasm] => cytosine [cytosol] + proton [cytosol]. cytosine transport in via proton symport, periplasmatic, no gene assigned.
- crotonobetaine [extracellular space] <=> crotonobetaine [periplasm]. crotonobetaine diffusion extracellular to periplasm, no gene assigned.
- crotonobetaine [cytosol] => crotonobetaine [periplasm]. Crotonobetaine transport, periplasmatic, no gene assigned.
- Cu2+ [extracellular space] <=> Cu2+ [periplasm]. Cu2+ diffusion extracellular to periplasm, no gene assigned.
- ATP [cytosol] + Cu2+ [periplasm] + Water [cytosol] => ADP [cytosol] + Cu2+ [cytosol] + proton [cytosol] + hydrogenphosphate [cytosol]. Copper transport via ABC system, periplasmatic, no gene assigned.
- ATP [cytosol] + Cu2+ [cytosol] + Water [cytosol] => ADP [cytosol] + Cu2+ [periplasm] + proton [cytosol] + hydrogenphosphate [cytosol]. Copper export via ATPase, periplasmatic, no gene assigned.